Thiobacillus_denitrificans_ATCC_25259_SEED_model (yw595/SEED): Glutamine, Glutamate, Aspartate and Asparagine Biosynthesis
Organism: Thiobacillus denitrificans ATCC 25259
5 reactions and 8 genes.

reaction | equation | compartment | EC | gene rule | PMID
L-aspartate:L-glutamine amido-ligase (AMP-forming) | H2O + ATP + L-Aspartate + L-Glutamine → PPi + AMP + L-Glutamate + L-Asparagine | cytosol | 6.3.5.4 | (peg.442) or (peg.488) or (peg.838) | -
L-Glutamate:NADP+ oxidoreductase (transaminating) | NADP + 2 L-Glutamate ⇌ NADPH + 2-Oxoglutarate + L-Glutamine + H+ | cytosol | 1.4.1.13 | peg.2386 and peg.2387 | -
L-Aspartate:2-oxoglutarate aminotransferase | 2-Oxoglutarate + L-Aspartate ⇌ L-Glutamate + Oxaloacetate | cytosol | 2.6.1.1 | peg.1569 | -
L-Glutamate:ammonia ligase (ADP-forming) | ATP + NH3 + L-Glutamate → ADP + Phosphate + L-Glutamine + H+ | cytosol | 6.3.1.2 | peg.2576 | -
L-Glutamate racemase | L-Glutamate ⇌ D-Glutamate | cytosol | 5.1.1.3 | peg.1522 | -

Genes: peg.442, peg.488, peg.838, peg.2386, peg.2387, peg.2576, peg.1522, peg.1569